A KEGG organism pathway
Organism: Pyrococcus furiosus COM1 (Prokaryotes > Archaea > Methanobacteriota > Pyrococcus)
Projected from a reference pathway through KEGG orthologs, so not all of it need apply to this organism.

Reaction sequence 1
Step 1: 3-Methyl-2-oxobutanoic acid + Acetyl-CoA => alpha-Isopropylmalate. alpha-Isopropylmalate + CoA <=> Acetyl-CoA + 3-Methyl-2-oxobutanoic acid + H2O (R01213, EC 2.3.3.13). Catalysed by 2-isopropylmalate synthase: PFC_10215, PFC_03905, PFC_03925.
Step 2: alpha-Isopropylmalate <=> (2R,3S)-3-Isopropylmalate. alpha-Isopropylmalate <=> 2-Isopropylmaleate + H2O (R03968, EC 4.2.1.33). Catalysed by 3-isopropylmalate/(R)-2-methylmalate dehydratase large subunit: PFC_03910, PFC_10210; 3-isopropylmalate/(R)-2-methylmalate dehydratase small subunit: leuD (PFC_03915), leuD (PFC_10205). Then: (2R,3S)-3-Isopropylmalate <=> 2-Isopropylmaleate + H2O (R04001, EC 4.2.1.33). Catalysed by 3-isopropylmalate/(R)-2-methylmalate dehydratase large subunit: PFC_03910, PFC_10210; 3-isopropylmalate/(R)-2-methylmalate dehydratase small subunit: leuD.
Step 3: (2R,3S)-3-Isopropylmalate => 4-Methyl-2-oxopentanoate. (2R,3S)-3-Isopropylmalate + NAD+ <=> (2S)-2-Isopropyl-3-oxosuccinate + NADH + H+ (R04426, EC 1.1.1.85). Catalysed by 3-isopropylmalate dehydrogenase: PFC_03920. Then: 4-Methyl-2-oxopentanoate + CO2 <=> (2S)-2-Isopropyl-3-oxosuccinate (R01652). Non-enzymatic.

Reaction sequence 2 (genes listed for only part of it)
Step 1: Pyruvate => (S)-2-Acetolactate. (S)-2-Acetolactate + CO2 <=> 2 Pyruvate (R00226, EC 2.2.1.6). Catalysed by acetolactate synthase I/II/III large subunit: PFC_03895; acetolactate synthase I/III small subunit: PFC_05725.
Step 2: (S)-2-Acetolactate <=> 3-Hydroxy-3-methyl-2-oxobutanoic acid (R05071, EC 1.1.1.86). Catalysed by ketol-acid reductoisomerase: PFC_03900.
Step 3: 3-Hydroxy-3-methyl-2-oxobutanoic acid <=> (R)-2,3-Dihydroxy-3-methylbutanoate. (R)-2,3-Dihydroxy-3-methylbutanoate + NADP+ <=> 3-Hydroxy-3-methyl-2-oxobutanoic acid + NADPH + H+ (R04440, EC 1.1.1.86). Catalysed by ketol-acid reductoisomerase: PFC_03900.
Alternative to steps 2-3: (S)-2-Acetolactate => (R)-2,3-Dihydroxy-3-methylbutanoate. (R)-2,3-Dihydroxy-3-methylbutanoate + NADP+ <=> (S)-2-Acetolactate + NADPH + H+ (R04439, EC 1.1.1.86). Catalysed by ketol-acid reductoisomerase: PFC_03900.
Step 4: (R)-2,3-Dihydroxy-3-methylbutanoate => 3-Methyl-2-oxobutanoic acid. (R)-2,3-Dihydroxy-3-methylbutanoate <=> 3-Methyl-2-oxobutanoic acid + H2O (R04441, EC 4.2.1.9). Catalysed by dihydroxy-acid dehydratase: PFC_03930.
Step 5: 3-Methyl-2-oxobutanoic acid => L-Valine. Reaction R01214. No gene is listed for this step.
Step 6: New starting compound: 2-Oxobutanoate => (S)-2-Aceto-2-hydroxybutanoate. Pyruvate + 2-Oxobutanoate <=> (S)-2-Aceto-2-hydroxybutanoate + CO2 (R08648, EC 2.2.1.6). Catalysed by acetolactate synthase I/II/III large subunit: PFC_03895; acetolactate synthase I/III small subunit: PFC_05725.
Step 7: (S)-2-Aceto-2-hydroxybutanoate <=> (R)-3-Hydroxy-3-methyl-2-oxopentanoate (R05069, EC 1.1.1.86). Catalysed by ketol-acid reductoisomerase: PFC_03900.
Step 8: (R)-3-Hydroxy-3-methyl-2-oxopentanoate <=> (R)-2,3-Dihydroxy-3-methylpentanoate. (R)-2,3-Dihydroxy-3-methylpentanoate + NADP+ <=> (R)-3-Hydroxy-3-methyl-2-oxopentanoate + NADPH + H+ (R05068, EC 1.1.1.86). Catalysed by ketol-acid reductoisomerase: PFC_03900.
Step 9: (R)-2,3-Dihydroxy-3-methylpentanoate => (S)-3-Methyl-2-oxopentanoic acid. (R)-2,3-Dihydroxy-3-methylpentanoate <=> (S)-3-Methyl-2-oxopentanoic acid + H2O (R05070, EC 4.2.1.9). Catalysed by dihydroxy-acid dehydratase: PFC_03930.
Step 10: (S)-3-Methyl-2-oxopentanoic acid => L-Isoleucine. Reaction R02199. No gene is listed for this step.

Reaction sequence 3 (genes listed for only part of it)
Step 1: Pyruvate => (R)-2-Methylmalate. Reaction R07399. No gene is listed for this step.
Step 2: (R)-2-Methylmalate => 2-Methylmaleate. (R)-2-Methylmalate <=> 2-Methylmaleate + H2O (R03896, EC 4.2.1.35). Catalysed by 3-isopropylmalate/(R)-2-methylmalate dehydratase large subunit: PFC_03910, PFC_10210; 3-isopropylmalate/(R)-2-methylmalate dehydratase small subunit: leuD.
Step 3: 2-Methylmaleate => D-erythro-3-Methylmalate. 2-Methylmaleate + H2O <=> D-erythro-3-Methylmalate (R03898, EC 4.2.1.35). Catalysed by 3-isopropylmalate/(R)-2-methylmalate dehydratase large subunit: PFC_03910, PFC_10210; 3-isopropylmalate/(R)-2-methylmalate dehydratase small subunit: leuD.
Step 4: D-erythro-3-Methylmalate => 2-Oxobutanoate. 2-Oxobutanoate + CO2 + NADH + H+ <=> D-erythro-3-Methylmalate + NAD+ (R00994, EC 1.1.1.85). Catalysed by 3-isopropylmalate dehydrogenase: PFC_03920.

Further reactions
3-Methyl-2-oxobutanoic acid <=> L-Valine. L-Valine + Pyruvate <=> 3-Methyl-2-oxobutanoic acid + L-Alanine (R01215, EC 2.6.1.66). Catalysed by alanine-synthesizing transaminase: PFC_06720.

This pathway is Valine, leucine and isoleucine biosynthesis - Pyrococcus furiosus COM1.
KEGG pathway pfi00290
Class: Metabolism > Amino acid metabolism

Modules complete in this genome
Leucine biosynthesis, 2-oxoisovalerate => 2-oxoisocaproate (M00432)
